One subsystem of Lactobacillus casei Lpc-37 (Tjmoutinho/Lactobacillus), a genome-scale metabolic model of Lacticaseibacillus casei: 3 reactions and 2 genes.
The model file names no subsystems; reactions are grouped by the subsystem or pathway that their identifiers have in BiGG, VMH, KEGG or MetaCyc, so a group may be only a fragment of its pathway.

1. rxn03366, EC 1.2.1.-
   H2O + NADP + 5-(2'-Formylethyl)-4,6-dihydroxypicolinate <=> NADPH + 2 H+ + 5-(2'-Carboxyethyl)-4,6-dihydroxypicolinate  (cytosol)
   Genes: 1051656_._3_._peg_._1514

2. rxn03365, EC 1.2.1.-
   H2O + NAD + 5-(2'-Formylethyl)-4,6-dihydroxypicolinate <=> NADH + 2 H+ + 5-(2'-Carboxyethyl)-4,6-dihydroxypicolinate  (cytosol)
   Genes: 1051656_._3_._peg_._1514

3. 2-oxoadipate dehydrogenase complex, EC 1.2.4.2, 1.8.1.4, 2.3.1.61
   NAD + CoA + H+ + 2-Oxoadipate <=> NADH + CO2 + Glutaryl-CoA  (cytosol)
   Genes: 1051656_._3_._peg_._492

Genes: 1051656_._3_._peg_._1514, 1051656_._3_._peg_._492

Subsystem: Tryptophan metabolism